A KEGG organism pathway
Organism: Aeromonas hydrophila subsp. hydrophila AL09-71 (Prokaryotes > Bacteria > other Gammaproteobacteria > Aeromonas)
Derived from the reference map by orthology, which does not show that the pathway is active here.

## Reaction sequence 1
1. Acetyl-CoA + Oxaloacetate <=> Citrate. Citrate + CoA <=> Acetyl-CoA + H2O + Oxaloacetate (R00351, EC 2.3.3.1, 2.3.3.5). Catalysed by citrate synthase: gltA (V428_10685); 2-methylcitrate synthase: V428_11955.
2. Citrate <=> cis-Aconitate. Citrate <=> cis-Aconitate + H2O (R01325, EC 4.2.1.3). Catalysed by aconitate hydratase 2 / 2-methylisocitrate dehydratase: V428_21305.
3. cis-Aconitate <=> Isocitrate. Isocitrate <=> cis-Aconitate + H2O (R01900, EC 4.2.1.3). Catalysed by aconitate hydratase 2 / 2-methylisocitrate dehydratase: V428_21305.
4. Isocitrate => Glyoxylate. Isocitrate <=> Succinate + Glyoxylate (R00479, EC 4.1.3.1). Catalysed by isocitrate/methylisocitrate lyase: V428_15705.
5. Acetyl-CoA + Glyoxylate <=> (S)-Malate. (S)-Malate + CoA <=> Acetyl-CoA + H2O + Glyoxylate (R00472, EC 2.3.3.9). Catalysed by malate synthase: V428_15700.
6. (S)-Malate <=> Oxaloacetate. (S)-Malate + NAD+ <=> Oxaloacetate + NADH + H+ (R00342, EC 1.1.1.37). Catalysed by malate dehydrogenase: V428_03535.

## Further reactions
  Acetyl-CoA => Acetoacetyl-CoA. 2 Acetyl-CoA <=> CoA + Acetoacetyl-CoA (R00238, EC 2.3.1.9). Catalysed by acetyl-CoA C-acetyltransferase: V428_12715.
  Acetoacetyl-CoA => (R)-3-Hydroxybutanoyl-CoA. (R)-3-Hydroxybutanoyl-CoA + NADP+ <=> Acetoacetyl-CoA + NADPH + H+ (R01977, EC 1.1.1.36). Catalysed by acetoacetyl-CoA reductase: V428_10830.
  2-Phosphoglycolate => Glycolate. 2-Phosphoglycolate + H2O <=> Glycolate + Orthophosphate (R01334, EC 3.1.3.18). Catalysed by phosphoglycolate phosphatase: V428_17725.
  Hydrogen peroxide => Oxygen. 2 Hydrogen peroxide <=> Oxygen + 2 H2O (R00009, EC 1.11.1.6). Catalysed by catalase: V428_22015.
  Glyoxylate + L-Glutamate => 2-Oxoglutarate + Glycine. Glycine + 2-Oxoglutarate <=> Glyoxylate + L-Glutamate (R00372, EC 2.6.1.-). Catalysed by 2-aminoadipate transaminase: V428_19200.
  Glyoxylate => Glycine. L-Alanine + Glyoxylate <=> Pyruvate + Glycine (R00369, EC 2.6.1.-). Catalysed by 2-aminoadipate transaminase: V428_19200.
  Glycine => L-Serine. 5,10-Methylenetetrahydrofolate + Glycine + H2O <=> Tetrahydrofolate + L-Serine (R00945, EC 2.1.2.1). Catalysed by glycine hydroxymethyltransferase: glyA (V428_18490).
  Hydroxypyruvate => D-Glycerate. D-Glycerate + NAD+ <=> Hydroxypyruvate + NADH + H+ (R01388, EC 1.1.1.29). Catalysed by glycerate dehydrogenase: V428_17955.
  Glycine => Ammonia. Glycine + Tetrahydrofolate + NAD+ <=> 5,10-Methylenetetrahydrofolate + Ammonia + CO2 + NADH + H+ (R01221, EC 1.4.1.27). Catalysed by glycine cleavage system P protein (glycine dehydrogenase): V428_09785; dihydrolipoyl dehydrogenase: V428_21335; glycine cleavage system T protein (aminomethyltransferase): gcvT (V428_09775); glycine cleavage system H protein: V428_09780.
  Formate <=> CO2. Formate + NAD+ <=> H+ + CO2 + NADH (R00519, EC 1.17.1.9). Catalysed by formate dehydrogenase major subunit: V428_17085; formate dehydrogenase iron-sulfur subunit: V428_17080; formate dehydrogenase subunit gamma: V428_17075.
  Glycolate <=> Glyoxylate. Glycolate + NAD+ <=> Glyoxylate + NADH + H+ (R00717, EC 1.1.1.29). Catalysed by glycerate dehydrogenase: V428_17955.
  L-Glutamate => L-Glutamine. ATP + L-Glutamate + Ammonia <=> ADP + Orthophosphate + L-Glutamine (R00253, EC 6.3.1.2). Catalysed by glutamine synthetase: glnA (V428_01475), V428_22765.
  D-Glycerate => 2-Phospho-D-glycerate. D-Glycerate + ATP <=> 2-Phospho-D-glycerate + ADP (R08572, EC 2.7.1.165). Catalysed by glycerate 2-kinase: V428_03450.
  Acetate => Acetyl-CoA. ATP + Acetate + CoA <=> AMP + Diphosphate + Acetyl-CoA (R00235, EC 6.2.1.1). Catalysed by acetyl-CoA synthetase: V428_18535.
  4-Hydroxy-2-oxoglutarate <=> Pyruvate + Glyoxylate (R00470, EC 4.1.3.42). Catalysed by 2-dehydro-3-deoxyphosphogluconate aldolase / (4S)-4-hydroxy-2-oxoglutarate aldolase: V428_01535.
  N-Formylderivatives => Formate. 10-Formyltetrahydrofolate + H2O <=> Formate + Tetrahydrofolate (R00944, EC 3.5.1.10). Catalysed by formyltetrahydrofolate deformylase: V428_07105.

## Compounds on the reference map, across all species
Oxygen; CO2; Ammonia; Pyruvate; Acetyl-CoA; L-Glutamate; 2-Oxoglutarate; Hydrogen peroxide; Acetate; Oxaloacetate; Glycine; Succinate; Glyoxylate; Formate; L-Glutamine; L-Serine; Succinyl-CoA; Propanoyl-CoA; Glycerone phosphate; Butanoyl-CoA; (S)-Malate; Citrate; Glycolate; Hydroxypyruvate; 3-Phospho-D-glycerate; Oxalate; D-Glycerate; Glycolaldehyde; Isocitrate; Oxalyl-CoA; Acetoacetyl-CoA; cis-Aconitate; meso-Tartaric acid; 2-Phospho-D-glycerate; (S)-Methylmalonyl-CoA; Formyl-CoA; Crotonoyl-CoA; Pentanoyl-CoA; (R,R)-Tartaric acid; Dihydroxyfumarate; 2-Phosphoglycolate; 4-Hydroxy-2-oxoglutarate; 2-Hydroxy-3-oxopropanoate; D-Ribulose 1,5-bisphosphate; (R)-Methylmalonyl-CoA; Ethylene glycol; Mesaconate; 3-Ethylmalate; 3-Oxalomalate; 3-Propylmalate; Formyl phosphate; 2-Hydroxy-3-oxoadipate; 2-Hydroxy-3-oxosuccinate; trans-2,3-Epoxysuccinate; (R)-3-Hydroxybutanoyl-CoA; L-threo-3-Methylaspartate; L-Malyl-CoA; L-erythro-3-Methylmalyl-CoA; 2-Methylfumaryl-CoA; N-Formylderivatives; (2S)-Ethylmalonyl-CoA; (2S)-Methylsuccinyl-CoA; (2R)-Ethylmalonyl-CoA; D-Ribulose 1-phosphate

This pathway is Glyoxylate and dicarboxylate metabolism - Aeromonas hydrophila subsp. hydrophila AL09-71.
KEGG pathway ahr00630
Class: Metabolism > Carbohydrate metabolism

## Modules complete in this genome
  Glyoxylate cycle (M00012)
  Glycine cleavage system (M00621)

## Related pathways
  Glycolysis / Gluconeogenesis; Citrate cycle (TCA cycle); Pentose phosphate pathway; Ascorbate and aldarate metabolism; Fatty acid degradation; Purine metabolism; Alanine, aspartate and glutamate metabolism; Glycine, serine and threonine metabolism; Pyruvate metabolism; Carbon fixation by Calvin cycle; Vitamin B6 metabolism; Nitrogen metabolism
